# Lipoic acid metabolism - Desulfovibrio sp. 86
KEGG pathway delf00785
Organism: Desulfovibrio sp. 86 (Prokaryotes > Bacteria > Thermodesulfobacteriota > Desulfovibrio)
Genes are placed on KEGG's reference pathway by orthology. The organism may not use every step.
Only part of this genome's gene assignments is listed here.
Class: Metabolism > Metabolism of cofactors and vitamins

Lipoic acid biosynthesis, plants and bacteria, octanoyl-ACP => dihydrolipoyl-E2/H (module M00881, complete in this genome):
(1) Octanoyl-[acp] => [Lipoyl-carrier protein E2]-N6-octanoyl-L-lysine. Octanoyl-[acp] + Lipoyl-carrier protein E2 <=> [Lipoyl-carrier protein E2]-N6-octanoyl-L-lysine + Acyl-carrier protein (R12427, EC 2.3.1.181). Catalysed by lipoyl(octanoyl) transferase: lipB (DESU86_1173).
(2) [Lipoyl-carrier protein E2]-N6-octanoyl-L-lysine => Enzyme N6-(dihydrolipoyl)lysine. [Lipoyl-carrier protein E2]-N6-octanoyl-L-lysine + [Fe-S] cluster scaffold protein carrying a [4Fe-4S]2+ cluster + 2 S-Adenosyl-L-methionine + 2 Reduced [2Fe-2S] ferredoxin + 8 H+ <=> Enzyme N6-(dihydrolipoyl)lysine + [Fe-S] cluster scaffold protein + 2 Hydrogen sulfide + 4 Fe2+ + 2 L-Methionine + 2 5'-Deoxyadenosine + 2 Oxidized [2Fe-2S] ferredoxin (R12423, EC 2.8.1.8). Catalysed by lipoyl synthase: lipA (DESU86_1174), lipB (DESU86_2669).
(3) From the substrate of step 1: Octanoyl-[acp] => [Glycine cleavage system H]-N6-octanoyl-L-lysine. Octanoyl-[acp] + Glycine cleavage system H <=> [Glycine cleavage system H]-N6-octanoyl-L-lysine + Acyl-carrier protein (R12428, EC 2.3.1.181). Catalysed by lipoyl(octanoyl) transferase: lipB.
(4) [Glycine cleavage system H]-N6-octanoyl-L-lysine => Dihydrolipoylprotein. [Glycine cleavage system H]-N6-octanoyl-L-lysine + [Fe-S] cluster scaffold protein carrying a [4Fe-4S]2+ cluster + 2 S-Adenosyl-L-methionine + 2 Reduced [2Fe-2S] ferredoxin + 8 H+ <=> Dihydrolipoylprotein + [Fe-S] cluster scaffold protein + 2 Hydrogen sulfide + 4 Fe2+ + 2 L-Methionine + 2 5'-Deoxyadenosine + 2 Oxidized [2Fe-2S] ferredoxin (R12424, EC 2.8.1.8). Catalysed by lipoyl synthase: lipA, lipB.

Further reactions:
  [Protein]-S8-aminomethyldihydrolipoyllysine + Tetrahydrofolate <=> Dihydrolipoylprotein + 5,10-Methylenetetrahydrofolate + Ammonia (R04125, EC 2.1.2.10). Catalysed by glycine cleavage system T protein (aminomethyltransferase): gcvT (DESU86_2521).
  (R)-Lipoate => Lipoyl-AMP. ATP + (R)-Lipoate <=> Diphosphate + Lipoyl-AMP (R07770, EC 6.3.1.20). Catalysed by lipoate---protein ligase: DESU86_2520, lplA (DESU86_2674).
  Octanoic acid => [Lipoyl-carrier protein E2]-N6-octanoyl-L-lysine. ATP + Octanoic acid + Lipoyl-carrier protein E2 <=> [Lipoyl-carrier protein E2]-N6-octanoyl-L-lysine + AMP + Diphosphate (R12429, EC 6.3.1.20). Catalysed by lipoate---protein ligase: DESU86_2520, lplA.
  (R)-Lipoate => Lipoylprotein. ATP + (R)-Lipoate + Glycine cleavage system H <=> Lipoylprotein + AMP + Diphosphate (R12433, EC 6.3.1.20). Catalysed by lipoate---protein ligase: DESU86_2520, lplA.
  Dihydrolipoate => Dihydrolipoyl-AMP. ATP + Dihydrolipoate <=> Dihydrolipoyl-AMP + Diphosphate (R12434). Catalysed by lipoate---protein ligase: DESU86_2520, lplA.
  (R)-Lipoate => Enzyme N6-(lipoyl)lysine. ATP + (R)-Lipoate + Lipoyl-carrier protein E2 <=> Enzyme N6-(lipoyl)lysine + AMP + Diphosphate (R12449, EC 6.3.1.20). Catalysed by lipoate---protein ligase: DESU86_2520, lplA.

Other genes on the map:
  gcvH (DESU86_2522): glycine cleavage system H protein [K02437]
  gcvH (DESU86_2671): glycine cleavage system H protein [K02437]

Modules complete in this genome:
  Pyruvate oxidation, pyruvate => acetyl-CoA (M00307)
  Lipoic acid biosynthesis, plants and bacteria, octanoyl-ACP => dihydrolipoyl-E2/H (M00881)
